163_or_mb1_mdr_rdr_dp_mb2_lib_bz_fix (JorgeAEP/JorgeEspejel_MasterThesis): Purine and Pyrimidine Biosynthesis
Organism: an organism or community that the file does not name
24 reactions and 34 genes.
The model file names no subsystems; reactions are grouped by the subsystem or pathway that their identifiers have in BiGG, VMH, KEGG or MetaCyc, so a group may be only a fragment of its pathway.

1. Adenylosuccinate synthase (ADSS), EC 6.3.4.4
   L-Aspartate + GTP + IMP -> N6-(1,2-Dicarboxyethyl)-AMP + GDP + 2 H+ + Phosphate  (cytosol)
   Genes: PLDIME_01602

2. Adenylsuccinate lyase (ADSL1r), EC 4.3.2.2
   N6-(1,2-Dicarboxyethyl)-AMP <-> AMP + Fumarate  (cytosol)
   Genes: PLDIME_00021

3. Adenylosuccinate lyase (ADSL2r), EC 4.3.2.2
   (S)-2-[5-Amino-1-(5-phospho-D-ribosyl)imidazole-4-carboxamido]succinate <-> 5-Amino-1-(5-Phospho-D-ribosyl)imidazole-4-carboxamide + Fumarate  (cytosol)
   Genes: PLDIME_00021

4. Phosphoribosylaminoimidazolecarboxamide formyltransferase (AICART), EC 2.1.2.3
   10-Formyltetrahydrofolate + 5-Amino-1-(5-Phospho-D-ribosyl)imidazole-4-carboxamide <-> 5-Formamido-1-(5-phospho-D-ribosyl)imidazole-4-carboxamide + 5,6,7,8-Tetrahydrofolate  (cytosol)
   Genes: PLDIME_01509

5. IMP cyclohydrolase (IMPC), EC 2.1.2.3, 3.5.4.10
   H2O + IMP <-> 5-Formamido-1-(5-phospho-D-ribosyl)imidazole-4-carboxamide  (cytosol)
   Genes: PLDIME_01509

6. Phosphoribosylglycinamide formyltransferase (GARFT), EC 2.1.2.2
   10-Formyltetrahydrofolate + N1-(5-Phospho-D-ribosyl)glycinamide <-> N2-Formyl-N1-(5-phospho-D-ribosyl)glycinamide + H+ + 5,6,7,8-Tetrahydrofolate  (cytosol)
   Genes: PLDIME_00477 or PLDIME_04744

7. Phosphoribosylformylglycinamidine synthase (PRFGS), EC 6.3.5.3
   ATP + N2-Formyl-N1-(5-phospho-D-ribosyl)glycinamide + L-Glutamine + H2O -> ADP + 2-(Formamido)-N1-(5-phospho-D-ribosyl)acetamidine + L-Glutamate + 2 H+ + Phosphate  (cytosol)
   Genes: PLDIME_03352

8. Phosphoribosylaminoimidazole synthase (PRAIS), EC 6.3.3.1
   ATP + 2-(Formamido)-N1-(5-phospho-D-ribosyl)acetamidine -> ADP + 5-amino-1-(5-phospho-D-ribosyl)imidazole + H+ + Phosphate  (cytosol)
   Genes: PLDIME_00476

9. Phosphoribosylaminoimidazole carboxylase (AIRC2), EC 6.3.4.18
   5-amino-1-(5-phospho-D-ribosyl)imidazole + ATP + Bicarbonate -> 5-phosphoribosyl-5-carboxyaminoimidazole + ADP + H+ + Phosphate  (cytosol)
   Genes: PLDIME_02234

10. Phosphoribosylaminoimidazole carboxylase (mutase rxn) (AIRC3), EC 5.4.99.18
   5-amino-1-(5-phospho-D-ribosyl)imidazole-4-carboxylate <-> 5-phosphoribosyl-5-carboxyaminoimidazole  (cytosol)
   Genes: PLDIME_02233

11. Fumarate dependent DHORD (DHORDfum), EC 1.3.98.1
   (S)-Dihydroorotate + Fumarate -> Orotate + Succinate  (cytosol)
   Genes: PLDIME_00333

12. Orotate phosphoribosyltransferase (ORPT), EC 2.4.2.10
   Orotate + 5-Phospho-alpha-D-ribose 1-diphosphate -> Orotidine 5'-phosphate + Diphosphate  (cytosol)
   Genes: PLDIME_02325

13. Orotidine-5'-phosphate decarboxylase (OMPDC), EC 4.1.1.23
   H+ + Orotidine 5'-phosphate -> CO2 + UMP  (cytosol)
   Genes: PLDIME_03752

14. Aspartate carbamoyltransferase (ASPCT), EC 2.1.3.2
   L-Aspartate + Carbamoyl phosphate -> N-Carbamoyl-L-aspartate + H+ + Phosphate  (cytosol)
   Genes: PLDIME_02547 and PLDIME_02548

15. Dihydroorotase (DHORTS), EC 3.5.2.3
   (S)-Dihydroorotate + H2O <-> N-Carbamoyl-L-aspartate + H+  (cytosol)
   Genes: PLDIME_02189 or PLDIME_03411

16. CTP synthase (glutamine) (CTPS2), EC 6.3.4.2
   ATP + L-Glutamine + H2O + UTP -> ADP + CTP + L-Glutamate + 2 H+ + Phosphate  (cytosol)
   Genes: PLDIME_00940 or PLDIME_03626

17. Dihydoorotic acid dehydrogenase (quinone8) (DHORD2)
   (S)-Dihydroorotate + Ubiquinone-8 -> Orotate + Ubiquinol-8  (cytosol)
   Genes: PLDIME_00333

18. GAR transformylase-T (GART), EC 2.1.2.-
   ATP + Formate + N1-(5-Phospho-D-ribosyl)glycinamide -> ADP + N2-Formyl-N1-(5-phospho-D-ribosyl)glycinamide + H+ + Phosphate  (cytosol)
   Genes: PLDIME_01037 or PLDIME_04936

19. Glutamine phosphoribosyldiphosphate amidotransferase (GLUPRT), EC 2.4.2.14
   L-Glutamine + H2O + 5-Phospho-alpha-D-ribose 1-diphosphate -> L-Glutamate + Diphosphate + 5-Phospho-beta-D-ribosylamine  (cytosol)
   Genes: PLDIME_00687 or PLDIME_04218 or PLDIME_05159

20. IMP dehydrogenase (IMPD), EC 1.1.1.205
   H2O + IMP + NAD+ -> H+ + NADH + Xanthosine 5'-phosphate  (cytosol)
   Genes: PLDIME_00284 or PLDIME_01060 or PLDIME_02347 or PLDIME_02709

21. GMP synthase (GMPS), EC 6.3.5.2
   ATP + Ammonium + Xanthosine 5'-phosphate -> AMP + GMP + 2 H+ + Diphosphate  (cytosol)
   Genes: PLDIME_05921

22. GMP synthase (GMPS2), EC 6.3.5.2
   ATP + L-Glutamine + H2O + Xanthosine 5'-phosphate -> AMP + L-Glutamate + GMP + 2 H+ + Diphosphate  (cytosol)
   Genes: PLDIME_01059 or PLDIME_05921

23. Phosphoribosylaminoimidazolesuccinocarboxamide synthase (PRASCSi), EC 6.3.2.6
   5-amino-1-(5-phospho-D-ribosyl)imidazole-4-carboxylate + L-Aspartate + ATP -> (S)-2-[5-Amino-1-(5-phospho-D-ribosyl)imidazole-4-carboxamido]succinate + ADP + H+ + Phosphate  (cytosol)

24. YUMP synthetase (YUMPS)
   Alpha-D-Ribose 5-phosphate + Uracil <-> H2O + Pseudouridine 5 phosphate  (cytosol)
   Genes: (PLDIME_01330 and PLDIME_04212) or (PLDIME_00609 and PLDIME_00752 and PLDIME_03788)